1496.5996.PATRIC.KEGGprot.bhi (csbl/cdifficile_diet_interactions): Glycine, serine and threonine metabolism
Organism: an organism or community that the file does not name
19 reactions and 30 genes.
The model file names no subsystems; reactions are grouped by the subsystem or pathway that their identifiers have in BiGG, VMH, KEGG or MetaCyc, so a group may be only a fragment of its pathway.
Gene identifiers with a prefix, such as mamo:A6B35_32655, appear to be sequence matches in KEGG and can belong to other species.

- Creatine + H2O -> Urea + Sarcosine in the cytosol. Creatine amidinohydrolase (EC 3.5.3.3), encoded by mamo:A6B35_32655 or cfn:CFAL_02435 or apm:HIMB5_00002710.
- phosphoserine + H2O -> L-Serine + Phosphate in the cytosol. L-O-Phosphoserine phosphohydrolase (EC 3.1.3.3), encoded by fpl:Ferp_0598 or pdc:CDIF630_02014.
- Glyoxalate + L-Serine <-> Hydroxypyruvate + Glycine in the cytosol. Serine--Glyoxylate Aminotransferase (EC 2.6.1.45), encoded by cex:CSE_12940 or pcl:Pcal_1612.
- L-Glutamate + Glyoxalate <-> 2-Oxoglutarate + Glycine in the cytosol. Glycine Transaminase (EC 2.6.1.4, 2.6.1.44), encoded by cex:CSE_12940 or pcl:Pcal_1612.
- L-Glutamate + L-Aspartate4-semialdehyde <-> L-2,4-Diaminobutyrate + 2-Oxoglutarate in the cytosol. L-2,4-diaminobutyrate:2-oxoglutarate 4-aminotransferase (EC 2.6.1.-, 2.6.1.76), encoded by pbh:AAW51_2718.
- L-Allothreonine <-> Glycine + Acetaldehyde in the cytosol. Rxn0-5234.M.Chlamyexp.L-Allo-Threonine (EC 4.1.2.48, 4.1.2.49, 4.1.2.5), encoded by cdc:CD196_2431.
- L-Threonine <-> Glycine + Acetaldehyde in the cytosol. Threonine Aldolase (EC 4.1.2.5), encoded by cdc:CD196_2431.
- L-Serine + Tetrahydrofolate <-> H2O + Glycine + 5-10-Methylenetetrahydrofolate in the cytosol. 5,10-Methylenetetrahydrofolate:glycine hydroxymethyltransferase (EC 2.1.2.1), encoded by cdf:CD630_27260 or cdf:CD630_28340.
- Pyruvate + L-Serine <-> L-Alanine + Hydroxypyruvate in the cytosol. Serine--Pyruvate Aminotransferase (EC 2.6.1.51), encoded by cex:CSE_12940 or pcl:Pcal_1612.
- L-Serine -> NH3 + Pyruvate in the cytosol. L-Serine Ammonia-Lyase (EC 4.2.1.13, 4.3.1.17, 4.3.1.19), encoded by cdf:CD630_32220 or cdf:CD630_25140.
- L-Homoserine + NAD <-> NADH + H+ + L-Aspartate4-semialdehyde in the cytosol. Homoserine Dehydrogenase (EC 1.1.1.3), encoded by cdf:CD630_15800 or cdc:CD196_1025 or cfu:CFU_2457.
- 4-Phospho-L-aspartate + NADPH + H+ <-> L-Aspartate4-semialdehyde + NADP + Phosphate in the cytosol. Aspartate-Semialdehyde Dehydrogenase (EC 1.2.1.11), encoded by kci:CKCE_0405 or cdf:CD630_32240.
- NADP + L-Homoserine <-> NADPH + H+ + L-Aspartate4-semialdehyde in the cytosol. Homoserine Dehydrogenase (EC 1.1.1.3), encoded by cdf:CD630_15800 or cdc:CD196_1025 or cfu:CFU_2457.
- ATP + L-Homoserine -> O-Phospho-L-homoserine + ADP + H+ in the cytosol. ATP:L-homoserine O-phosphotransferase (EC 2.7.1.39), encoded by cdf:CD630_21190 or hsw:Hsw_PA0101.
- H2O + O-Phospho-L-homoserine -> Phosphate + L-Threonine in the cytosol. O-Phospho-L-homoserine phospho-lyase (adding water) (EC 4.2.3.1, 4.2.99.2), encoded by pko:PKOR_19500 or cdc:CD196_1982.
- NAD + L-Threonine <-> L-2-Amino-acetoacetate + NADH + H+ in the cytosol. L-Threonine:NAD+ oxidoreductase (EC 1.1.1.103), encoded by fek:C1H87_02770.
- NAD + 3-Phosphoglycerate <-> 3-Phosphonooxypyruvate + NADH + H+ in the cytosol. Phosphoglycerate Dehydrogenase (EC 1.1.1.95), encoded by cdf:CD630_09950 or lku:APS55_04210.
- Ectoine + H2O <-> (2S)-2-acetamido-4-aminobutanoate in the cytosol. R09800 (EC 3.5.4.44), encoded by keb:GXN75_13265 or bco:Bcell_3360 or amt:Amet_1194.
- ATP + L-Aspartate <-> ADP + 4-Phospho-L-aspartate in the cytosol. Aspartate Kinase (EC 2.7.2.4), encoded by cdf:CD630_20540 or cdf:CD630_13220.